One subsystem of AGORA2 Bacillus cereus VD045, a genome-scale metabolic model of Bacillus cereus VD045, version 2.01: 127 reactions and 39 genes (part 1 of 2).

1. 2-methylpropionyl-ACPmalonyl-[acyl-carrier-protein] C-acyltransferase (decarboxylating), EC 2.3.1.41
   2-methylpropionyl-ACP,isobutyryl-ACP + proton + Malonyl-[acyl-carrier protein] → 4-methyl-3-oxo-pentanoyl-ACP + acyl carrier protein + Carbon dioxide  (cytosol)
   Genes: IIE_RS18915 and IIE_RS18910
   MetaNetX MNXR47568

2. 4-methyl-3-oxo-pentanoyl-ACPNADP+ oxidoreductase, EC 1.1.1.100
   4-methyl-3-oxo-pentanoyl-ACP + proton + Nicotinamide adenine dinucleotide phosphate - reduced ⇌ 4-methyl-3-hydroxy-pentanoyl-ACP + Nicotinamide adenine dinucleotide phosphate  (cytosol)
   Genes: IIE_RS01440 or IIE_RS05945 or IIE_RS04750 or IIE_RS11825 or IIE_RS19380 or IIE_RS15115 or IIE_RS07435
   MetaNetX MNXR27684

3. 3-methylbutanoyl-ACPmalonyl-[acyl-carrier-protein] C-acyltransferase (decarboxylating), EC 2.3.1.41
   3-methylbutanoyl-ACP,isovaleryl-ACP + proton + Malonyl-[acyl-carrier protein] → 5-methyl-3-oxo-hexanoyl-ACP + acyl carrier protein + Carbon dioxide  (cytosol)
   Genes: IIE_RS18915 and IIE_RS18910
   MetaNetX MNXR47561

4. 5-methyl-3-oxo-hexanoyl-ACPNADP+ oxidoreductase, EC 1.1.1.100
   5-methyl-3-oxo-hexanoyl-ACP + proton + Nicotinamide adenine dinucleotide phosphate - reduced ⇌ 5-methyl-3-hydroxy-hexanoyl-ACP + Nicotinamide adenine dinucleotide phosphate  (cytosol)
   Genes: IIE_RS07435 or IIE_RS19380 or IIE_RS15115 or IIE_RS04750 or IIE_RS11825 or IIE_RS01440 or IIE_RS05945
   MetaNetX MNXR27659

5. 5-methyl-3-hydroxy-hexanoyl-ACP hydro-lyase, EC 4.2.1.59
   5-methyl-3-hydroxy-hexanoyl-ACP → 5-methyl-trans-hex-2-enoyl-ACP + Water  (cytosol)
   MetaNetX MNXR27660

6. 5-methyl-trans-hex-2-enoyl-ACPNAD+ oxidoreductase (A-specific), EC 1.3.1.9
   5-methyl-trans-hex-2-enoyl-ACP + proton + Nicotinamide adenine dinucleotide - reduced → 5-methyl-hexanoyl-ACP + Nicotinamide adenine dinucleotide  (cytosol)
   Genes: IIE_RS18695
   MetaNetX MNXR27713

7. 5-methyl-hexanoyl-ACPmalonyl-[acyl-carrier-protein] C-acyltransferase (decarboxylating), EC 2.3.1.41
   5-methyl-hexanoyl-ACP + proton + Malonyl-[acyl-carrier protein] → 7-methyl-3-oxo-octanoyl-ACP + acyl carrier protein + Carbon dioxide  (cytosol)
   Genes: IIE_RS18915 and IIE_RS18910
   MetaNetX MNXR47562

8. 7-methyl-3-oxo-octanoyl-ACPNADP+ oxidoreductase, EC 1.1.1.100
   7-methyl-3-oxo-octanoyl-ACP + proton + Nicotinamide adenine dinucleotide phosphate - reduced ⇌ 7-methyl-3-hydroxy-octanoyl-ACP + Nicotinamide adenine dinucleotide phosphate  (cytosol)
   Genes: IIE_RS11825 or IIE_RS04750 or IIE_RS01440 or IIE_RS05945 or IIE_RS19380 or IIE_RS07435 or IIE_RS15115
   MetaNetX MNXR27663

9. 7-methyl-3-hydroxy-octanoyl-ACP hydro-lyase, EC 4.2.1.59
   7-methyl-3-hydroxy-octanoyl-ACP → 7-methyl-trans-oct-2-enoyl-ACP + Water  (cytosol)
   MetaNetX MNXR27664

10. 7-methyl-trans-oct-2-enoyl-ACPNAD+ oxidoreductase (A-specific), EC 1.3.1.9
   7-methyl-trans-oct-2-enoyl-ACP + proton + Nicotinamide adenine dinucleotide - reduced → 7-methyl-octanoyl-ACP + Nicotinamide adenine dinucleotide  (cytosol)
   Genes: IIE_RS18695
   MetaNetX MNXR27714

11. 7-methyl-octanoyl-ACPmalonyl-[acyl-carrier-protein] C-acyltransferase (decarboxylating), EC 2.3.1.41
   7-methyl-octanoyl-ACP + proton + Malonyl-[acyl-carrier protein] → 9-methyl-3-oxo-decanoyl-ACP + acyl carrier protein + Carbon dioxide  (cytosol)
   Genes: IIE_RS18915 and IIE_RS18910
   MetaNetX MNXR47563

12. 9-methyl-3-oxo-decanoyl-ACPNADP+ oxidoreductase, EC 1.1.1.100
   9-methyl-3-oxo-decanoyl-ACP + proton + Nicotinamide adenine dinucleotide phosphate - reduced ⇌ 9-methyl-3-hydroxy-decanoyl-ACP + Nicotinamide adenine dinucleotide phosphate  (cytosol)
   Genes: IIE_RS05945 or IIE_RS01440 or IIE_RS04750 or IIE_RS11825 or IIE_RS15115 or IIE_RS19380 or IIE_RS07435
   MetaNetX MNXR27667

13. 9-methyl-3-hydroxy-decanoyl-ACP hydro-lyase, EC 4.2.1.59
   9-methyl-3-hydroxy-decanoyl-ACP → 9-methyl-trans-dec-2-enoyl-ACP + Water  (cytosol)
   MetaNetX MNXR27668

14. 9-methyl-trans-dec-2-enoyl-ACPNAD+ oxidoreductase (A-specific), EC 1.3.1.9
   9-methyl-trans-dec-2-enoyl-ACP + proton + Nicotinamide adenine dinucleotide - reduced → 9-methyl-decanoyl-ACP + Nicotinamide adenine dinucleotide  (cytosol)
   Genes: IIE_RS18695
   MetaNetX MNXR27715

15. 9-methyl-decanoyl-ACPmalonyl-[acyl-carrier-protein] C-acyltransferase (decarboxylating), EC 2.3.1.41
   9-methyl-decanoyl-ACP + proton + Malonyl-[acyl-carrier protein] → 11-methyl-3-oxo-dodecanoyl-ACP + acyl carrier protein + Carbon dioxide  (cytosol)
   Genes: IIE_RS18915 and IIE_RS18910
   MetaNetX MNXR47564

16. 11-methyl-3-oxo-dodecanoyl-ACPNADP+ oxidoreductase, EC 1.1.1.100
   11-methyl-3-oxo-dodecanoyl-ACP + proton + Nicotinamide adenine dinucleotide phosphate - reduced ⇌ 11-methyl-3-hydroxy-dodecanoyl-ACP + Nicotinamide adenine dinucleotide phosphate  (cytosol)
   Genes: IIE_RS07435 or IIE_RS19380 or IIE_RS15115 or IIE_RS05945 or IIE_RS01440 or IIE_RS04750 or IIE_RS11825
   MetaNetX MNXR27671

17. 11-methyl-3-hydroxy-dodecanoyl-ACP hydro-lyase, EC 4.2.1.59
   11-methyl-3-hydroxy-dodecanoyl-ACP → 11-methyl-trans-dodec-2-enoyl-ACP + Water  (cytosol)
   MetaNetX MNXR27672

18. 11-methyl-trans-dodec-2-enoyl-ACPNAD+ oxidoreductase (A-specific), EC 1.3.1.9
   11-methyl-trans-dodec-2-enoyl-ACP + proton + Nicotinamide adenine dinucleotide - reduced → 11-methyl-dodecanoyl-ACP + Nicotinamide adenine dinucleotide  (cytosol)
   Genes: IIE_RS18695
   MetaNetX MNXR27716

19. 11-methyl-dodecanoyl-ACPmalonyl-[acyl-carrier-protein] C-acyltransferase (decarboxylating), EC 2.3.1.41
   11-methyl-dodecanoyl-ACP + proton + Malonyl-[acyl-carrier protein] → 13-methyl-3-oxo-tetra-decanoyl-ACP + acyl carrier protein + Carbon dioxide  (cytosol)
   Genes: IIE_RS18910 and IIE_RS18915
   MetaNetX MNXR47565

20. 13-methyl-3-oxo-tetra-decanoyl-ACPNADP+ oxidoreductase, EC 1.1.1.100
   13-methyl-3-oxo-tetra-decanoyl-ACP + proton + Nicotinamide adenine dinucleotide phosphate - reduced ⇌ 13-methyl-3-hydroxy-tetra-decanoyl-ACP + Nicotinamide adenine dinucleotide phosphate  (cytosol)
   Genes: IIE_RS07435 or IIE_RS19380 or IIE_RS15115 or IIE_RS04750 or IIE_RS11825 or IIE_RS01440 or IIE_RS05945
   MetaNetX MNXR27675

21. 13-methyl-3-hydroxy-tetra-decanoyl-ACP hydro-lyase, EC 4.2.1.59
   13-methyl-3-hydroxy-tetra-decanoyl-ACP → 13-methyl-trans-tetra-dec-2-enoyl-ACP + Water  (cytosol)
   MetaNetX MNXR27676

22. 13-methyl-trans-tetra-dec-2-enoyl-ACPNAD+ oxidoreductase (A-specific), EC 1.3.1.9
   13-methyl-trans-tetra-dec-2-enoyl-ACP + proton + Nicotinamide adenine dinucleotide - reduced → 13-methyl-tetra-decanoyl-ACP + Nicotinamide adenine dinucleotide  (cytosol)
   Genes: IIE_RS18695
   MetaNetX MNXR27717

23. 13-methyl-tetra-decanoyl-ACPmalonyl-[acyl-carrier-protein] C-acyltransferase (decarboxylating), EC 2.3.1.41
   13-methyl-tetra-decanoyl-ACP + proton + Malonyl-[acyl-carrier protein] → 15-methyl-3-oxo-hexa-decanoyl-ACP + acyl carrier protein + Carbon dioxide  (cytosol)
   Genes: IIE_RS18915 and IIE_RS18910
   MetaNetX MNXR47566

24. 15-methyl-3-oxo-hexa-decanoyl-ACPNADP+ oxidoreductase, EC 1.1.1.100
   15-methyl-3-oxo-hexa-decanoyl-ACP + proton + Nicotinamide adenine dinucleotide phosphate - reduced ⇌ 15-methyl-3-hydroxy-hexa-decanoyl-ACP + Nicotinamide adenine dinucleotide phosphate  (cytosol)
   Genes: IIE_RS05945 or IIE_RS01440 or IIE_RS11825 or IIE_RS04750 or IIE_RS19380 or IIE_RS07435 or IIE_RS15115
   MetaNetX MNXR27679

25. 15-methyl-3-hydroxy-hexa-decanoyl-ACP hydro-lyase, EC 4.2.1.59
   15-methyl-3-hydroxy-hexa-decanoyl-ACP → 15-methyl-trans-hexa-dec-2-enoyl-ACP + Water  (cytosol)
   MetaNetX MNXR27680

26. 15-methyl-trans-hexa-dec-2-enoyl-ACPNAD+ oxidoreductase (A-specific), EC 1.3.1.9
   15-methyl-trans-hexa-dec-2-enoyl-ACP + proton + Nicotinamide adenine dinucleotide - reduced → 15-methyl-hexa-decanoyl-ACP + Nicotinamide adenine dinucleotide  (cytosol)
   Genes: IIE_RS18695
   MetaNetX MNXR27718

27. 4-methyl-3-oxo-hexanoyl-ACPmalonyl-[acyl-carrier-protein] C-acyltransferase (decarboxylating), EC 2.3.1.41
   2-methylbutanoyl-ACP,2-methylbutyryl-ACP + proton + Malonyl-[acyl-carrier protein] → 4-methyl-3-oxo-hexanoyl-ACP + acyl carrier protein + Carbon dioxide  (cytosol)
   Genes: IIE_RS18915 and IIE_RS18910
   MetaNetX MNXR47554

28. 4-methyl-3-oxo-hexanoyl-ACPNADP+ oxidoreductase, EC 1.1.1.100
   4-methyl-3-oxo-hexanoyl-ACP + proton + Nicotinamide adenine dinucleotide phosphate - reduced ⇌ 4-methyl-3-hydroxy-hexanoyl-ACP + Nicotinamide adenine dinucleotide phosphate  (cytosol)
   Genes: IIE_RS11825 or IIE_RS04750 or IIE_RS01440 or IIE_RS05945 or IIE_RS19380 or IIE_RS07435 or IIE_RS15115
   MetaNetX MNXR27634

29. 4-methyl-3-hydroxy-hexanoyl-ACP hydro-lyase, EC 4.2.1.59
   4-methyl-3-hydroxy-hexanoyl-ACP → 4-methyl-trans-hex-2-enoyl-ACP + Water  (cytosol)
   MetaNetX MNXR27635

30. 4-methyl-trans-hex-2-enoyl-ACPNAD+ oxidoreductase (A-specific), EC 1.3.1.9
   4-methyl-trans-hex-2-enoyl-ACP + proton + Nicotinamide adenine dinucleotide - reduced → 4-methyl-hexanoyl-ACP + Nicotinamide adenine dinucleotide  (cytosol)
   Genes: IIE_RS18695
   MetaNetX MNXR27707

31. 4-methyl-hexanoyl-ACPmalonyl-[acyl-carrier-protein] C-acyltransferase (decarboxylating), EC 2.3.1.41
   4-methyl-hexanoyl-ACP + proton + Malonyl-[acyl-carrier protein] → 6-methyl-3-oxo-octanoyl-ACP + acyl carrier protein + Carbon dioxide  (cytosol)
   Genes: IIE_RS18910 and IIE_RS18915
   MetaNetX MNXR47555

32. 6-methyl-3-oxo-octanoyl-ACPNADP+ oxidoreductase, EC 1.1.1.100
   6-methyl-3-oxo-octanoyl-ACP + proton + Nicotinamide adenine dinucleotide phosphate - reduced ⇌ 6-methyl-3-hydroxy-octanoyl-ACP + Nicotinamide adenine dinucleotide phosphate  (cytosol)
   Genes: IIE_RS01440 or IIE_RS05945 or IIE_RS11825 or IIE_RS04750 or IIE_RS19380 or IIE_RS07435 or IIE_RS15115
   MetaNetX MNXR27638

33. 6-methyl-3-hydroxy-octanoyl-ACP hydro-lyase, EC 4.2.1.59
   6-methyl-3-hydroxy-octanoyl-ACP → 6-methyl-trans-oct-2-enoyl-ACP + Water  (cytosol)
   MetaNetX MNXR27639

34. 6-methyl-trans-oct-2-enoyl-ACPNAD+ oxidoreductase (A-specific), EC 1.3.1.9
   6-methyl-trans-oct-2-enoyl-ACP + proton + Nicotinamide adenine dinucleotide - reduced → 6-methyl-octanoyl-ACP + Nicotinamide adenine dinucleotide  (cytosol)
   Genes: IIE_RS18695
   MetaNetX MNXR27708

35. 6-methyl-octanoyl-ACPmalonyl-[acyl-carrier-protein] C-acyltransferase (decarboxylating), EC 2.3.1.41
   6-methyl-octanoyl-ACP + proton + Malonyl-[acyl-carrier protein] → 8-methyl-3-oxo-decanoyl-ACP + acyl carrier protein + Carbon dioxide  (cytosol)
   Genes: IIE_RS18915 and IIE_RS18910
   MetaNetX MNXR47556

36. 8-methyl-3-oxo-decanoyl-ACPNADP+ oxidoreductase, EC 1.1.1.100
   8-methyl-3-oxo-decanoyl-ACP + proton + Nicotinamide adenine dinucleotide phosphate - reduced ⇌ 8-methyl-3-hydroxy-decanoyl-ACP + Nicotinamide adenine dinucleotide phosphate  (cytosol)
   Genes: IIE_RS11825 or IIE_RS04750 or IIE_RS05945 or IIE_RS01440 or IIE_RS19380 or IIE_RS15115 or IIE_RS07435
   MetaNetX MNXR27642

37. 8-methyl-3-hydroxy-decanoyl-ACP hydro-lyase, EC 4.2.1.59
   8-methyl-3-hydroxy-decanoyl-ACP → 8-methyl-trans-dec-2-enoyl-ACP + Water  (cytosol)
   MetaNetX MNXR27643

38. 8-methyl-trans-dec-2-enoyl-ACPNAD+ oxidoreductase (A-specific), EC 1.3.1.9
   8-methyl-trans-dec-2-enoyl-ACP + proton + Nicotinamide adenine dinucleotide - reduced → 8-methyl-decanoyl-ACP + Nicotinamide adenine dinucleotide  (cytosol)
   Genes: IIE_RS18695
   MetaNetX MNXR27709

39. 8-methyl-decanoyl-ACPmalonyl-[acyl-carrier-protein] C-acyltransferase (decarboxylating), EC 2.3.1.41
   8-methyl-decanoyl-ACP + proton + Malonyl-[acyl-carrier protein] → 10-methyl-3-oxo-dodecanoyl-ACP + acyl carrier protein + Carbon dioxide  (cytosol)
   Genes: IIE_RS18915 and IIE_RS18910
   MetaNetX MNXR47557

40. 10-methyl-3-oxo-dodecanoyl-ACPNADP+ oxidoreductase, EC 1.1.1.100
   10-methyl-3-oxo-dodecanoyl-ACP + proton + Nicotinamide adenine dinucleotide phosphate - reduced ⇌ 10-methyl-3-hydroxy-dodecanoyl-ACP + Nicotinamide adenine dinucleotide phosphate  (cytosol)
   Genes: IIE_RS04750 or IIE_RS11825 or IIE_RS05945 or IIE_RS01440 or IIE_RS19380 or IIE_RS07435 or IIE_RS15115
   MetaNetX MNXR27646

41. 10-methyl-3-hydroxy-dodecanoyl-ACP hydro-lyase, EC 4.2.1.59
   10-methyl-3-hydroxy-dodecanoyl-ACP → 10-methyl-trans-dodec-2-enoyl-ACP + Water  (cytosol)
   MetaNetX MNXR27647

42. 10-methyl-trans-dodec-2-enoyl-ACPNAD+ oxidoreductase (A-specific), EC 1.3.1.9
   10-methyl-trans-dodec-2-enoyl-ACP + proton + Nicotinamide adenine dinucleotide - reduced → 10-methyl-dodecanoyl-ACP + Nicotinamide adenine dinucleotide  (cytosol)
   Genes: IIE_RS18695
   MetaNetX MNXR27710

43. 10-methyl-dodecanoyl-ACPmalonyl-[acyl-carrier-protein] C-acyltransferase (decarboxylating), EC 2.3.1.41
   10-methyl-dodecanoyl-ACP + proton + Malonyl-[acyl-carrier protein] → 12-methyl-3-oxo-tetra-decanoyl-ACP + acyl carrier protein + Carbon dioxide  (cytosol)
   Genes: IIE_RS18910 and IIE_RS18915
   MetaNetX MNXR47558

44. 12-methyl-3-oxo-tetra-decanoyl-ACPNADP+ oxidoreductase, EC 1.1.1.100
   12-methyl-3-oxo-tetra-decanoyl-ACP + proton + Nicotinamide adenine dinucleotide phosphate - reduced ⇌ 12-methyl-3-hydroxy-tetra-decanoyl-ACP + Nicotinamide adenine dinucleotide phosphate  (cytosol)
   Genes: IIE_RS19380 or IIE_RS15115 or IIE_RS07435 or IIE_RS11825 or IIE_RS04750 or IIE_RS01440 or IIE_RS05945
   MetaNetX MNXR27650

45. 12-methyl-3-hydroxy-tetra-decanoyl-ACP hydro-lyase, EC 4.2.1.59
   12-methyl-3-hydroxy-tetra-decanoyl-ACP → 12-methyl-trans-tetra-dec-2-enoyl-ACP + Water  (cytosol)
   MetaNetX MNXR27651

46. 12-methyl-trans-tetra-dec-2-enoyl-ACPNAD+ oxidoreductase (A-specific), EC 1.3.1.9
   12-methyl-trans-tetra-dec-2-enoyl-ACP + proton + Nicotinamide adenine dinucleotide - reduced → 12-methyl-tetra-decanoyl-ACP + Nicotinamide adenine dinucleotide  (cytosol)
   Genes: IIE_RS18695
   MetaNetX MNXR27711

47. 12-methyl-tetra-decanoyl-ACPmalonyl-[acyl-carrier-protein] C-acyltransferase (decarboxylating), EC 2.3.1.41
   12-methyl-tetra-decanoyl-ACP + proton + Malonyl-[acyl-carrier protein] → 14-methyl-3-oxo-hexa-decanoyl-ACP + acyl carrier protein + Carbon dioxide  (cytosol)
   Genes: IIE_RS18910 and IIE_RS18915
   MetaNetX MNXR47559

48. 14-methyl-3-oxo-hexa-decanoyl-ACPNADP+ oxidoreductase, EC 1.1.1.100
   14-methyl-3-oxo-hexa-decanoyl-ACP + proton + Nicotinamide adenine dinucleotide phosphate - reduced ⇌ 14-methyl-3-hydroxy-hexa-decanoyl-ACP + Nicotinamide adenine dinucleotide phosphate  (cytosol)
   Genes: IIE_RS19380 or IIE_RS15115 or IIE_RS07435 or IIE_RS04750 or IIE_RS11825 or IIE_RS05945 or IIE_RS01440
   MetaNetX MNXR27654

49. 14-methyl-3-hydroxy-hexa-decanoyl-ACP hydro-lyase, EC 4.2.1.59
   14-methyl-3-hydroxy-hexa-decanoyl-ACP → 14-methyl-trans-hexa-dec-2-enoyl-ACP + Water  (cytosol)
   MetaNetX MNXR27655

50. 14-methyl-trans-hexa-dec-2-enoyl-ACPNAD+ oxidoreductase (A-specific), EC 1.3.1.9
   14-methyl-trans-hexa-dec-2-enoyl-ACP + proton + Nicotinamide adenine dinucleotide - reduced → 14-methyl-hexa-decanoyl-ACP + Nicotinamide adenine dinucleotide  (cytosol)
   Genes: IIE_RS18695
   MetaNetX MNXR27712

51. 10-methyl-trans-undec-2-enoyl-ACPNAD+ oxidoreductase (A-specific), EC 1.3.1.9
   10-methyl-trans-undec-2-enoyl-ACP + proton + Nicotinamide adenine dinucleotide - reduced → 10-methyl-undecanoyl-ACP + Nicotinamide adenine dinucleotide  (cytosol)
   Genes: IIE_RS18695
   MetaNetX MNXR27722

52. 10-methyl-undecanoyl-ACPmalonyl-[acyl-carrier-protein] C-acyltransferase (decarboxylating), EC 2.3.1.41
   10-methyl-undecanoyl-ACP + proton + Malonyl-[acyl-carrier protein] → 12-methyl-3-oxo-tridecanoyl-ACP + acyl carrier protein + Carbon dioxide  (cytosol)
   Genes: IIE_RS18910 and IIE_RS18915
   MetaNetX MNXR47572

53. 12-methyl-3-oxo-tridecanoyl-ACPNADP+ oxidoreductase, EC 1.1.1.100
   12-methyl-3-oxo-tridecanoyl-ACP + proton + Nicotinamide adenine dinucleotide phosphate - reduced ⇌ 12-methyl-3-hydroxy-tridecanoyl-ACP + Nicotinamide adenine dinucleotide phosphate  (cytosol)
   Genes: IIE_RS19380 or IIE_RS15115 or IIE_RS07435 or IIE_RS04750 or IIE_RS11825 or IIE_RS01440 or IIE_RS05945
   MetaNetX MNXR27700

54. 12-methyl-trans-tridec-2-enoyl-ACPNAD+ oxidoreductase (A-specific), EC 1.3.1.9
   12-methyl-trans-tridec-2-enoyl-ACP + proton + Nicotinamide adenine dinucleotide - reduced → 12-methyl-tridecanoyl-ACP + Nicotinamide adenine dinucleotide  (cytosol)
   Genes: IIE_RS18695
   MetaNetX MNXR27723

55. 12-methyl-tridecanoyl-ACPmalonyl-[acyl-carrier-protein] C-acyltransferase (decarboxylating), EC 2.3.1.41
   12-methyl-tridecanoyl-ACP + proton + Malonyl-[acyl-carrier protein] → 14-methyl-3-oxo-pentadecanoyl-ACP + acyl carrier protein + Carbon dioxide  (cytosol)
   Genes: IIE_RS18915 and IIE_RS18910
   MetaNetX MNXR47573

56. 14-methyl-3-oxo-pentadecanoyl-ACPNADP+ oxidoreductase, EC 1.1.1.100
   14-methyl-3-oxo-pentadecanoyl-ACP + proton + Nicotinamide adenine dinucleotide phosphate - reduced ⇌ 14-methyl-3-hydroxy-pentadecanoyl-ACP + Nicotinamide adenine dinucleotide phosphate  (cytosol)
   Genes: IIE_RS07435 or IIE_RS19380 or IIE_RS15115 or IIE_RS04750 or IIE_RS11825 or IIE_RS01440 or IIE_RS05945
   MetaNetX MNXR27704

57. 14-methyl-trans-pentadec-2-enoyl-ACPNAD+ oxidoreductase (A-specific), EC 1.3.1.9
   14-methyl-trans-pentadec-2-enoyl-ACP + proton + Nicotinamide adenine dinucleotide - reduced → 14-methyl-pentadecanoyl-ACP + Nicotinamide adenine dinucleotide  (cytosol)
   Genes: IIE_RS18695
   MetaNetX MNXR27724

58. 4-methyl-trans-pent-2-enoyl-ACPNAD+ oxidoreductase (A-specific), EC 1.3.1.9
   4-methyl-trans-pent-2-enoyl-ACP + proton + Nicotinamide adenine dinucleotide - reduced → 4-methyl-pentanoyl-ACP + Nicotinamide adenine dinucleotide  (cytosol)
   Genes: IIE_RS18695
   MetaNetX MNXR27719

59. 4-methyl-pentanoyl-ACPmalonyl-[acyl-carrier-protein] C-acyltransferase (decarboxylating), EC 2.3.1.41
   4-methyl-pentanoyl-ACP + proton + Malonyl-[acyl-carrier protein] → 6-methyl-3-oxo-heptanoyl-ACP + acyl carrier protein + Carbon dioxide  (cytosol)
   Genes: IIE_RS18915 and IIE_RS18910
   MetaNetX MNXR47569

60. 6-methyl-3-oxo-heptanoyl-ACPNADP+ oxidoreductase, EC 1.1.1.100
   6-methyl-3-oxo-heptanoyl-ACP + proton + Nicotinamide adenine dinucleotide phosphate - reduced ⇌ 6-methyl-3-hydroxy-heptanoyl-ACP + Nicotinamide adenine dinucleotide phosphate  (cytosol)
   Genes: IIE_RS19380 or IIE_RS15115 or IIE_RS07435 or IIE_RS05945 or IIE_RS01440 or IIE_RS11825 or IIE_RS04750
   MetaNetX MNXR27688

61. 6-methyl-trans-hept-2-enoyl-ACPNAD+ oxidoreductase (A-specific), EC 1.3.1.9
   6-methyl-trans-hept-2-enoyl-ACP + proton + Nicotinamide adenine dinucleotide - reduced → 6-methyl-heptanoyl-ACP + Nicotinamide adenine dinucleotide  (cytosol)
   Genes: IIE_RS18695
   MetaNetX MNXR27720

62. 6-methyl-heptanoyl-ACPmalonyl-[acyl-carrier-protein] C-acyltransferase (decarboxylating), EC 2.3.1.41
   6-methyl-heptanoyl-ACP + proton + Malonyl-[acyl-carrier protein] → 8-methyl-3-oxo-nonanoyl-ACP + acyl carrier protein + Carbon dioxide  (cytosol)
   Genes: IIE_RS18910 and IIE_RS18915
   MetaNetX MNXR47570

63. 8-methyl-3-oxo-nonanoyl-ACPNADP+ oxidoreductase, EC 1.1.1.100
   8-methyl-3-oxo-nonanoyl-ACP + proton + Nicotinamide adenine dinucleotide phosphate - reduced ⇌ 8-methyl-3-hydroxy-nonanoyl-ACP + Nicotinamide adenine dinucleotide phosphate  (cytosol)
   Genes: IIE_RS11825 or IIE_RS04750 or IIE_RS05945 or IIE_RS01440 or IIE_RS19380 or IIE_RS15115 or IIE_RS07435
   MetaNetX MNXR27692

64. 8-methyl-trans-non-2-enoyl-ACPNAD+ oxidoreductase (A-specific), EC 1.3.1.9
   8-methyl-trans-non-2-enoyl-ACP + proton + Nicotinamide adenine dinucleotide - reduced → 8-methyl-nonanoyl-ACP + Nicotinamide adenine dinucleotide  (cytosol)
   Genes: IIE_RS18695
   MetaNetX MNXR27721

65. 8-methyl-nonanoyl-ACPmalonyl-[acyl-carrier-protein] C-acyltransferase (decarboxylating), EC 2.3.1.41
   8-methyl-nonanoyl-ACP + proton + Malonyl-[acyl-carrier protein] → 10-methyl-3-oxo-undecanoyl-ACP + acyl carrier protein + Carbon dioxide  (cytosol)
   Genes: IIE_RS18915 and IIE_RS18910
   MetaNetX MNXR47571

66. 10-methyl-3-oxo-undecanoyl-ACPNADP+ oxidoreductase, EC 1.1.1.100
   10-methyl-3-oxo-undecanoyl-ACP + proton + Nicotinamide adenine dinucleotide phosphate - reduced ⇌ 10-methyl-3-hydroxy-undecanoyl-ACP + Nicotinamide adenine dinucleotide phosphate  (cytosol)
   Genes: IIE_RS01440 or IIE_RS05945 or IIE_RS04750 or IIE_RS11825 or IIE_RS07435 or IIE_RS19380 or IIE_RS15115
   MetaNetX MNXR27696

Subsystem: Fatty acid synthesis